One subsystem of AGORA2 Enterococcus faecalis B1249, a genome-scale metabolic model of Enterococcus faecalis B1249, version 2.01: 4 reactions and 6 genes.

1. Citrate Lyase, EC 4.1.3.6
   Citrate → Acetate + Oxaloacetate  (cytosol)
   Genes: SO3_RS05755 or SO3_RS05750 or SO3_RS05760

2. Malate Dehydrogenase, EC 1.1.1.299, 1.1.1.37
   L-malate + NAD+ ⇌ H+ + NADH + Oxaloacetate  (cytosol)
   Genes: 1157380.3.553_38.peg or 1157380.3.931_38.peg

3. fumarate reductase, EC 1.3.99.1
   Fumarate + Ubiquinol-8 → Ubiquinone-8 + Succinate  (cytosol)

4. succinate dehydrogenase, EC 1.3.5.2
   FAD + Succinate ⇌ FADH2 + Fumarate  (cytosol)
   Genes: SO3_RS18240

Subsystem: Citric acid cycle